Pathway: Pyrimidine metabolism - Francisella tularensis subsp. holarctica OSU18
KEGG pathway fth00240
Organism: Francisella tularensis subsp. holarctica OSU18 (Prokaryotes > Bacteria > other Gammaproteobacteria > Francisella)
The steps and any description are KEGG's general ones. This genome's genes are matched to them by orthology.
Class: Metabolism > Nucleotide metabolism

Pyrimidine deoxyribonucleotide biosynthesis, UDP => dTTP (module M00938, complete in this genome)
1. UDP => dUDP. dUDP + Thioredoxin disulfide + H2O <=> Thioredoxin + UDP (R02018, EC 1.17.4.1). Catalysed by ribonucleoside-diphosphate reductase alpha chain: nrdA (FTH_0965); ribonucleoside-diphosphate reductase beta chain: FTH_0963.
2. dUDP <=> dUTP. ATP + dUDP <=> ADP + dUTP (R02331, EC 2.7.4.6). Catalysed by nucleoside-diphosphate kinase: ndk (FTH_1282).
3. dUTP => dUMP. dUTP + H2O <=> dUMP + Diphosphate (R02100, EC 3.6.1.23). Catalysed by dUTP diphosphatase: FTH_0225.
4. dUMP => dTMP. dUMP + 5,10-Methylenetetrahydrofolate <=> Dihydrofolate + dTMP (R02101, EC 2.1.1.45). Catalysed by thymidylate synthase: thyA (FTH_0717).
5. dTMP => dTDP. ATP + dTMP <=> ADP + dTDP (R02094, EC 2.7.4.9). Catalysed by dTMP kinase: tmk (FTH_1601).
6. dTDP <=> dTTP. ATP + dTDP <=> ADP + dTTP (R02093, EC 2.7.4.6). Catalysed by nucleoside-diphosphate kinase: ndk.

Pyrimidine ribonucleotide biosynthesis, UMP => UDP/UTP,CDP/CTP (module M00052, complete in this genome)
1. UMP <=> UDP. ATP + UMP <=> ADP + UDP (R00158, EC 2.7.4.22). Catalysed by uridylate kinase: pyrH (FTH_0221).
2. UDP <=> UTP. ATP + UDP <=> ADP + UTP (R00156, EC 2.7.4.6). Catalysed by nucleoside-diphosphate kinase: ndk.
3. UTP => CTP. ATP + UTP + Ammonia <=> ADP + Orthophosphate + CTP (R00571, EC 6.3.4.2). Catalysed by CTP synthase: pyrG (FTH_1283). Alternatively: ATP + UTP + L-Glutamine + H2O <=> ADP + Orthophosphate + CTP + L-Glutamate (R00573, EC 6.3.4.2). Catalysed by CTP synthase: pyrG.
4. CTP <=> CDP. ATP + CDP <=> ADP + CTP (R00570, EC 2.7.4.6). Catalysed by nucleoside-diphosphate kinase: ndk.

Deoxyribonucleotide biosynthesis, ADP/GDP/CDP/UDP => dATP/dGTP/dCTP/dUTP (module M00053, complete in this genome)
1. ADP => dADP. dADP + Thioredoxin disulfide + H2O <=> Thioredoxin + ADP (R02017, EC 1.17.4.1). Catalysed by ribonucleoside-diphosphate reductase alpha chain: nrdA; ribonucleoside-diphosphate reductase beta chain: FTH_0963.
2. dADP => dATP. ATP + dADP <=> ADP + dATP (R01137, EC 2.7.4.6). Catalysed by nucleoside-diphosphate kinase: ndk.
3. New starting compound: GDP => dGDP. dGDP + Thioredoxin disulfide + H2O <=> GDP + Thioredoxin (R02019, EC 1.17.4.1). Catalysed by ribonucleoside-diphosphate reductase alpha chain: nrdA; ribonucleoside-diphosphate reductase beta chain: FTH_0963.
4. dGDP => dGTP. ATP + dGDP <=> ADP + dGTP (R01857, EC 2.7.4.6). Catalysed by nucleoside-diphosphate kinase: ndk.
5. New starting compound: CDP => dCDP. dCDP + Thioredoxin disulfide + H2O <=> Thioredoxin + CDP (R02024, EC 1.17.4.1). Catalysed by ribonucleoside-diphosphate reductase alpha chain: nrdA; ribonucleoside-diphosphate reductase beta chain: FTH_0963.
6. dCDP <=> dCTP. ATP + dCDP <=> ADP + dCTP (R02326, EC 2.7.4.6). Catalysed by nucleoside-diphosphate kinase: ndk.
7. New starting compound: UDP => dUDP. Reaction R02018 (nrdA, FTH_0963), as in step 1 of module M00938.
8. dUDP <=> dUTP. Reaction R02331 (ndk), as in step 2 of module M00938.

De novo pyrimidine biosynthesis, glutamine (+ PRPP) => UMP (module M00051, partly present)
1. L-Glutamine => Carbamoyl phosphate. 2 ATP + L-Glutamine + HCO3- + H2O <=> 2 ADP + Orthophosphate + L-Glutamate + Carbamoyl phosphate (R00575, EC 6.3.5.5). Catalysed by carbamoyl-phosphate synthase large subunit: carB (FTH_0028); carbamoyl-phosphate synthase small subunit: carA (FTH_0029).
2. Carbamoyl phosphate => N-Carbamoyl-L-aspartate. Carbamoyl phosphate + L-Aspartate <=> Orthophosphate + N-Carbamoyl-L-aspartate (R01397, EC 2.1.3.2). Catalysed by aspartate carbamoyltransferase catalytic subunit: pyrB (FTH_0027).
3. N-Carbamoyl-L-aspartate <=> (S)-Dihydroorotate. (S)-Dihydroorotate + H2O <=> N-Carbamoyl-L-aspartate (R01993, EC 3.5.2.3). Catalysed by dihydroorotase: pyrC (FTH_0032).
4. (S)-Dihydroorotate <=> Orotate. (S)-Dihydroorotate + Quinone <=> Orotate + Hydroquinone (R01868, EC 1.3.5.2). Catalysed by dihydroorotate dehydrogenase: pyrD (FTH_0046).
5. Orotate + 5-Phospho-alpha-D-ribose 1-diphosphate <=> Orotidine 5'-phosphate. Orotidine 5'-phosphate + Diphosphate <=> Orotate + 5-Phospho-alpha-D-ribose 1-diphosphate (R01870, EC 2.4.2.10). Catalysed by orotate phosphoribosyltransferase: pyrE (FTH_0504).
6. Orotidine 5'-phosphate => UMP. Orotidine 5'-phosphate <=> UMP + CO2 (R00965, EC 4.1.1.23). Catalysed by orotidine-5'-phosphate decarboxylase: pyrF (FTH_0045).

Further reactions
Uracil => UMP. UMP + Diphosphate <=> Uracil + 5-Phospho-alpha-D-ribose 1-diphosphate (R00966, EC 2.4.2.9). Catalysed by uracil phosphoribosyltransferase: upp (FTH_1470).
Uridine => UMP. ATP + Uridine <=> ADP + UMP (R00964, EC 2.7.1.48). Catalysed by uridine kinase: udk (FTH_1484).
Uridine => UMP. UTP + Uridine <=> UDP + UMP (R00967). Catalysed by uridine kinase: udk.
Uridine => UMP. GTP + Uridine <=> GDP + UMP (R00968, EC 2.7.1.48). Catalysed by uridine kinase: udk.
Uridine => UMP. ITP + Uridine <=> IDP + UMP (R00970). Catalysed by uridine kinase: udk.
Uridine <=> Uracil. Uridine + Orthophosphate <=> Uracil + alpha-D-Ribose 1-phosphate (R01876, EC 2.4.2.3). Catalysed by uridine phosphorylase: udp (FTH_1441).
Uridine => UMP. dGTP + Uridine <=> dGDP + UMP (R01880). Catalysed by uridine kinase: udk.
Uridine => UMP. dTTP + Uridine <=> dTDP + UMP (R02097). Catalysed by uridine kinase: udk.
Uridine => UMP. dCTP + Uridine <=> dCDP + UMP (R02327). Catalysed by uridine kinase: udk.
Uridine => UMP. dUTP + Uridine <=> dUDP + UMP (R02332). Catalysed by uridine kinase: udk.
dUMP => dUDP. ATP + dUMP <=> ADP + dUDP (R02098, EC 2.7.4.9). Catalysed by dTMP kinase: tmk.
Deoxyuridine => dUMP. ATP + Deoxyuridine <=> ADP + dUMP (R02099, EC 2.7.1.21). Catalysed by thymidine kinase: tdk (FTH_0875).
Deoxyuridine <=> Uracil. Deoxyuridine + Orthophosphate <=> Uracil + 2-Deoxy-D-ribose 1-phosphate (R02484, EC 2.4.2.3). Catalysed by uridine phosphorylase: udp.
Thymidine => dTMP. ATP + Thymidine <=> ADP + dTMP (R01567, EC 2.7.1.21). Catalysed by thymidine kinase: tdk.
Cytidine => CMP. ATP + Cytidine <=> ADP + CMP (R00513, EC 2.7.1.48). Catalysed by uridine kinase: udk.
Cytidine => CMP. UTP + Cytidine <=> UDP + CMP (R00516). Catalysed by uridine kinase: udk.
CMP <=> CDP. ATP + CMP <=> ADP + CDP (R00512, EC 2.7.4.25). Catalysed by CMP/dCMP kinase: cmk (FTH_0992).
dCMP <=> dCDP. ATP + dCMP <=> ADP + dCDP (R01665, EC 2.7.4.25). Catalysed by CMP/dCMP kinase: cmk.
2'-Deoxy-5-hydroxymethylcytidine-5'-diphosphate => 2'-Deoxy-5-hydroxymethylcytidine-5'-triphosphate. 2'-Deoxy-5-hydroxymethylcytidine-5'-diphosphate + ATP <=> 2'-Deoxy-5-hydroxymethylcytidine-5'-triphosphate + ADP (R00139, EC 2.7.4.6). Catalysed by nucleoside-diphosphate kinase: ndk.
Deoxycytidine => Deoxyuridine. Deoxycytidine + H2O <=> Deoxyuridine + Ammonia (R02485, EC 3.5.4.5). Catalysed by cytidine deaminase: cdd (FTH_1442).
dCTP => dUTP. dCTP + H2O <=> dUTP + Ammonia (R02325, EC 3.5.4.13). Catalysed by dCTP deaminase: dcd (FTH_1183).
Cytidine => CMP. GTP + Cytidine <=> GDP + CMP (R00517, EC 2.7.1.48). Catalysed by uridine kinase: udk.
Cytidine => CMP. dATP + Cytidine <=> dADP + CMP (R01548). Catalysed by uridine kinase: udk.
Cytidine => Uridine. Cytidine + H2O <=> Uridine + Ammonia (R01878, EC 3.5.4.5). Catalysed by cytidine deaminase: cdd.
Cytidine => CMP. dGTP + Cytidine <=> dGDP + CMP (R02091). Catalysed by uridine kinase: udk.
Cytidine => CMP. dCTP + Cytidine <=> dCDP + CMP (R02371). Catalysed by uridine kinase: udk.
Cytidine => CMP. dUTP + Cytidine <=> dUDP + CMP (R02372). Catalysed by uridine kinase: udk.

Compounds on the reference map, across all species
UDP; DNA; RNA; CMP; CTP; L-Glutamine; UTP; Urea; beta-Alanine; UMP; Uracil; CDP; 5-Phospho-alpha-D-ribose 1-diphosphate; Carbamoyl phosphate; Thymine; Thymidine; 3-Oxopropanoate; dCMP; Orotate; Uridine; (S)-Dihydroorotate; dTDP; dTMP; dUMP; Cytosine; Malonate; 5,6-Dihydrouracil; N-Carbamoyl-L-aspartate; dCTP; dTTP; dUTP; Cytidine; Deoxyuridine; 2-Deoxy-D-ribose 1-phosphate; dCDP; Barbiturate; Deoxycytidine; 3',5'-Cyclic CMP; 3-Hydroxypropanoate; Orotidine 5'-phosphate; Pseudouridine 5'-phosphate; (R)-3-Amino-2-methylpropanoate; dUDP; 3'-UMP; Carbamate; Pseudouridine; Methylmalonate; 2',3'-Cyclic CMP; 2',3'-Cyclic UMP; 5-Methylcytosine; 3-Ureidopropionate; 5-Hydroxymethyldeoxycytidylate; 5-Methylbarbiturate; 3'-CMP; P1,P4-Bis(5'-uridyl) tetraphosphate; 2'-Deoxy-5-hydroxymethylcytidine-5'-diphosphate; 2'-Deoxy-5-hydroxymethylcytidine-5'-triphosphate; 3-Oxo-3-ureidopropanoate; (Z)-3-Ureidoacrylate peracid; (Z)-3-Peroxyaminoacrylate; Aminoacrylate; Ureidoacrylate; 3-Oxo-3-ureidoisobutyrate; (R)-5,6-Dihydrothymine; (R)-3-Ureidoisobutyrate; 3',5'-Cyclic UMP

Modules complete in this genome
Pyrimidine ribonucleotide biosynthesis, UMP => UDP/UTP,CDP/CTP (M00052)
Deoxyribonucleotide biosynthesis, ADP/GDP/CDP/UDP => dATP/dGTP/dCTP/dUTP (M00053)
Pyrimidine deoxyribonucleotide biosynthesis, UDP => dTTP (M00938)

Related pathways
Pentose phosphate pathway; Arginine biosynthesis; Alanine, aspartate and glutamate metabolism; Valine, leucine and isoleucine degradation; beta-Alanine metabolism
